A KEGG organism pathway
Organism: Desulfoscipio gibsoniae (Prokaryotes > Bacteria > Clostridia > Desulfoscipio)
Projected from a reference pathway through KEGG orthologs, so not all of it need apply to this organism.

Reaction sequence 1:
1. Acetyl-[acyl-carrier protein] + Malonyl-[acyl-carrier protein] => Acetoacetyl-[acp]. Acetyl-[acyl-carrier protein] + Malonyl-[acyl-carrier protein] <=> Acetoacetyl-[acp] + CO2 + Acyl-carrier protein (R04355, EC 2.3.1.179). Catalysed by 3-oxoacyl-[acyl-carrier-protein] synthase II: Desgi_2796.
2. Acetoacetyl-[acp] => (3R)-3-Hydroxybutanoyl-[acyl-carrier protein]. (3R)-3-Hydroxybutanoyl-[acyl-carrier protein] + NADP+ <=> Acetoacetyl-[acp] + NADPH + H+ (R04533, EC 1.1.1.100). Catalysed by 3-oxoacyl-[acyl-carrier protein] reductase: Desgi_0879, Desgi_1150, Desgi_1964, Desgi_2798.
3. (3R)-3-Hydroxybutanoyl-[acyl-carrier protein] => But-2-enoyl-[acyl-carrier protein]. (3R)-3-Hydroxybutanoyl-[acyl-carrier protein] <=> But-2-enoyl-[acyl-carrier protein] + H2O (R04428, EC 4.2.1.59). Catalysed by 3-hydroxyacyl-[acyl-carrier-protein] dehydratase: Desgi_4352.
4. But-2-enoyl-[acyl-carrier protein] => Butyryl-[acp]. Butyryl-[acp] + NAD+ <=> But-2-enoyl-[acyl-carrier protein] + NADH + H+ (R04429, EC 1.3.1.9). Catalysed by enoyl-[acyl-carrier protein] reductase II: Desgi_2800.
5. Butyryl-[acp] + Malonyl-[acyl-carrier protein] => 3-Oxohexanoyl-[acp]. Butyryl-[acp] + Malonyl-[acyl-carrier protein] <=> 3-Oxohexanoyl-[acp] + CO2 + Acyl-carrier protein (R04952, EC 2.3.1.179). Catalysed by 3-oxoacyl-[acyl-carrier-protein] synthase II: Desgi_2796.
6. 3-Oxohexanoyl-[acp] => (3R)-3-Hydroxyhexanoyl-[acyl-carrier protein]. (3R)-3-Hydroxyhexanoyl-[acyl-carrier protein] + NADP+ <=> 3-Oxohexanoyl-[acp] + NADPH + H+ (R04953, EC 1.1.1.100). Catalysed by 3-oxoacyl-[acyl-carrier protein] reductase: Desgi_0879, Desgi_1150, Desgi_1964, Desgi_2798.
7. (3R)-3-Hydroxyhexanoyl-[acyl-carrier protein] => trans-Hex-2-enoyl-[acp]. (3R)-3-Hydroxyhexanoyl-[acyl-carrier protein] <=> trans-Hex-2-enoyl-[acp] + H2O (R04954, EC 4.2.1.59). Catalysed by 3-hydroxyacyl-[acyl-carrier-protein] dehydratase: Desgi_4352.
8. trans-Hex-2-enoyl-[acp] => Hexanoyl-[acp]. Hexanoyl-[acp] + NAD+ <=> trans-Hex-2-enoyl-[acp] + NADH + H+ (R04955, EC 1.3.1.9). Catalysed by enoyl-[acyl-carrier protein] reductase II: Desgi_2800.
9. Hexanoyl-[acp] + Malonyl-[acyl-carrier protein] => 3-Oxooctanoyl-[acp]. Hexanoyl-[acp] + Malonyl-[acyl-carrier protein] <=> 3-Oxooctanoyl-[acp] + CO2 + Acyl-carrier protein (R04957, EC 2.3.1.179). Catalysed by 3-oxoacyl-[acyl-carrier-protein] synthase II: Desgi_2796.
10. 3-Oxooctanoyl-[acp] => (3R)-3-Hydroxyoctanoyl-[acyl-carrier protein]. (3R)-3-Hydroxyoctanoyl-[acyl-carrier protein] + NADP+ <=> 3-Oxooctanoyl-[acp] + NADPH + H+ (R04536, EC 1.1.1.100). Catalysed by 3-oxoacyl-[acyl-carrier protein] reductase: Desgi_0879, Desgi_1150, Desgi_1964, Desgi_2798.
11. (3R)-3-Hydroxyoctanoyl-[acyl-carrier protein] => trans-Oct-2-enoyl-[acp]. (3R)-3-Hydroxyoctanoyl-[acyl-carrier protein] <=> trans-Oct-2-enoyl-[acp] + H2O (R04537, EC 4.2.1.59). Catalysed by 3-hydroxyacyl-[acyl-carrier-protein] dehydratase: Desgi_4352.
12. trans-Oct-2-enoyl-[acp] => Octanoyl-[acp]. Octanoyl-[acp] + NAD+ <=> trans-Oct-2-enoyl-[acp] + NADH + H+ (R04958, EC 1.3.1.9). Catalysed by enoyl-[acyl-carrier protein] reductase II: Desgi_2800.
13. Octanoyl-[acp] + Malonyl-[acyl-carrier protein] => 3-Oxodecanoyl-[acp]. Octanoyl-[acp] + Malonyl-[acyl-carrier protein] <=> 3-Oxodecanoyl-[acp] + CO2 + Acyl-carrier protein (R04960, EC 2.3.1.179). Catalysed by 3-oxoacyl-[acyl-carrier-protein] synthase II: Desgi_2796.
14. 3-Oxodecanoyl-[acp] => (3R)-3-Hydroxydecanoyl-[acyl-carrier protein]. (3R)-3-Hydroxydecanoyl-[acyl-carrier protein] + NADP+ <=> 3-Oxodecanoyl-[acp] + NADPH (R04534, EC 1.1.1.100). Catalysed by 3-oxoacyl-[acyl-carrier protein] reductase: Desgi_0879, Desgi_1150, Desgi_1964, Desgi_2798.
15. (3R)-3-Hydroxydecanoyl-[acyl-carrier protein] => trans-Dec-2-enoyl-[acp]. (3R)-3-Hydroxydecanoyl-[acyl-carrier protein] <=> trans-Dec-2-enoyl-[acp] + H2O (R04535, EC 4.2.1.59). Catalysed by 3-hydroxyacyl-[acyl-carrier-protein] dehydratase: Desgi_4352.
16. trans-Dec-2-enoyl-[acp] => Decanoyl-[acp]. Decanoyl-[acp] + NAD+ <=> trans-Dec-2-enoyl-[acp] + NADH + H+ (R04961, EC 1.3.1.9). Catalysed by enoyl-[acyl-carrier protein] reductase II: Desgi_2800.
17. Decanoyl-[acp] + Malonyl-[acyl-carrier protein] => 3-Oxododecanoyl-[acp]. Decanoyl-[acp] + Malonyl-[acyl-carrier protein] <=> 3-Oxododecanoyl-[acp] + CO2 + Acyl-carrier protein (R04963, EC 2.3.1.179). Catalysed by 3-oxoacyl-[acyl-carrier-protein] synthase II: Desgi_2796.
18. 3-Oxododecanoyl-[acp] => (3R)-3-Hydroxydodecanoyl-[acyl-carrier protein]. (3R)-3-Hydroxydodecanoyl-[acyl-carrier protein] + NADP+ <=> 3-Oxododecanoyl-[acp] + NADPH + H+ (R04964, EC 1.1.1.100). Catalysed by 3-oxoacyl-[acyl-carrier protein] reductase: Desgi_0879, Desgi_1150, Desgi_1964, Desgi_2798.
19. (3R)-3-Hydroxydodecanoyl-[acyl-carrier protein] => trans-Dodec-2-enoyl-[acp]. (3R)-3-Hydroxydodecanoyl-[acyl-carrier protein] <=> trans-Dodec-2-enoyl-[acp] + H2O (R04965, EC 4.2.1.59). Catalysed by 3-hydroxyacyl-[acyl-carrier-protein] dehydratase: Desgi_4352.
20. trans-Dodec-2-enoyl-[acp] => Dodecanoyl-[acyl-carrier protein]. Dodecanoyl-[acyl-carrier protein] + NAD+ <=> trans-Dodec-2-enoyl-[acp] + NADH + H+ (R04724, EC 1.3.1.9). Catalysed by enoyl-[acyl-carrier protein] reductase II: Desgi_2800.
21. Dodecanoyl-[acyl-carrier protein] + Malonyl-[acyl-carrier protein] => 3-Oxotetradecanoyl-[acp]. Dodecanoyl-[acyl-carrier protein] + Malonyl-[acyl-carrier protein] <=> 3-Oxotetradecanoyl-[acp] + CO2 + Acyl-carrier protein (R04726, EC 2.3.1.179). Catalysed by 3-oxoacyl-[acyl-carrier-protein] synthase II: Desgi_2796.
22. 3-Oxotetradecanoyl-[acp] => (3R)-3-Hydroxytetradecanoyl-[acyl-carrier protein]. (3R)-3-Hydroxytetradecanoyl-[acyl-carrier protein] + NADP+ <=> 3-Oxotetradecanoyl-[acp] + NADPH + H+ (R04566, EC 1.1.1.100). Catalysed by 3-oxoacyl-[acyl-carrier protein] reductase: Desgi_0879, Desgi_1150, Desgi_1964, Desgi_2798.
23. (3R)-3-Hydroxytetradecanoyl-[acyl-carrier protein] => trans-Tetradec-2-enoyl-[acp]. (3R)-3-Hydroxytetradecanoyl-[acyl-carrier protein] <=> trans-Tetradec-2-enoyl-[acp] + H2O (R04568, EC 4.2.1.59). Catalysed by 3-hydroxyacyl-[acyl-carrier-protein] dehydratase: Desgi_4352.
24. trans-Tetradec-2-enoyl-[acp] => Tetradecanoyl-[acp]. Tetradecanoyl-[acp] + NAD+ <=> trans-Tetradec-2-enoyl-[acp] + NADH + H+ (R04966, EC 1.3.1.9). Catalysed by enoyl-[acyl-carrier protein] reductase II: Desgi_2800.
25. Tetradecanoyl-[acp] + Malonyl-[acyl-carrier protein] => 3-Oxohexadecanoyl-[acp]. Tetradecanoyl-[acp] + Malonyl-[acyl-carrier protein] <=> 3-Oxohexadecanoyl-[acp] + CO2 + Acyl-carrier protein (R04968, EC 2.3.1.179). Catalysed by 3-oxoacyl-[acyl-carrier-protein] synthase II: Desgi_2796.
26. 3-Oxohexadecanoyl-[acp] => (3R)-3-Hydroxypalmitoyl-[acyl-carrier protein]. (3R)-3-Hydroxypalmitoyl-[acyl-carrier protein] + NADP+ <=> 3-Oxohexadecanoyl-[acp] + NADPH + H+ (R04543, EC 1.1.1.100). Catalysed by 3-oxoacyl-[acyl-carrier protein] reductase: Desgi_0879, Desgi_1150, Desgi_1964, Desgi_2798.
27. (3R)-3-Hydroxypalmitoyl-[acyl-carrier protein] => trans-Hexadec-2-enoyl-[acp]. (3R)-3-Hydroxypalmitoyl-[acyl-carrier protein] <=> trans-Hexadec-2-enoyl-[acp] + H2O (R04544, EC 4.2.1.59). Catalysed by 3-hydroxyacyl-[acyl-carrier-protein] dehydratase: Desgi_4352.
28. trans-Hexadec-2-enoyl-[acp] => Hexadecanoyl-[acp]. Hexadecanoyl-[acp] + NAD+ <=> trans-Hexadec-2-enoyl-[acp] + NADH + H+ (R04969, EC 1.3.1.9). Catalysed by enoyl-[acyl-carrier protein] reductase II: Desgi_2800.

Reaction sequence 2:
1. Palmitoyl-CoA => trans-Hexadec-2-enoyl-CoA. Palmitoyl-CoA + FAD <=> trans-Hexadec-2-enoyl-CoA + FADH2 (R01279, EC 1.3.8.7). Catalysed by acyl-CoA dehydrogenase: Desgi_4674.
2. trans-Hexadec-2-enoyl-CoA <=> (S)-3-Hydroxyhexadecanoyl-CoA. (S)-3-Hydroxyhexadecanoyl-CoA <=> trans-Hexadec-2-enoyl-CoA + H2O (R04738, EC 4.2.1.17). Catalysed by 3-hydroxyacyl-CoA dehydrogenase / enoyl-CoA hydratase / 3-hydroxybutyryl-CoA epimerase: Desgi_4020; enoyl-CoA hydratase: Desgi_4019.
3. (S)-3-Hydroxyhexadecanoyl-CoA <=> 3-Oxopalmitoyl-CoA. (S)-3-Hydroxyhexadecanoyl-CoA + NAD+ <=> 3-Oxopalmitoyl-CoA + NADH + H+ (R04737, EC 1.1.1.35). Catalysed by 3-hydroxyacyl-CoA dehydrogenase / enoyl-CoA hydratase / 3-hydroxybutyryl-CoA epimerase: Desgi_4020; 3-hydroxyacyl-CoA dehydrogenase: Desgi_0407.
4. 3-Oxopalmitoyl-CoA <=> Tetradecanoyl-CoA + Acetyl-CoA. Tetradecanoyl-CoA + Acetyl-CoA <=> CoA + 3-Oxopalmitoyl-CoA (R03991, EC 2.3.1.16). Catalysed by acetyl-CoA acyltransferase: Desgi_0406.
5. Tetradecanoyl-CoA => trans-Tetradec-2-enoyl-CoA. Tetradecanoyl-CoA + FAD <=> trans-Tetradec-2-enoyl-CoA + FADH2 (R03990, EC 1.3.8.7). Catalysed by acyl-CoA dehydrogenase: Desgi_4674.
6. trans-Tetradec-2-enoyl-CoA <=> (S)-3-Hydroxytetradecanoyl-CoA. (S)-3-Hydroxytetradecanoyl-CoA <=> trans-Tetradec-2-enoyl-CoA + H2O (R04740, EC 4.2.1.17). Catalysed by 3-hydroxyacyl-CoA dehydrogenase / enoyl-CoA hydratase / 3-hydroxybutyryl-CoA epimerase: Desgi_4020; enoyl-CoA hydratase: Desgi_4019.
7. (S)-3-Hydroxytetradecanoyl-CoA <=> 3-Oxotetradecanoyl-CoA. (S)-3-Hydroxytetradecanoyl-CoA + NAD+ <=> 3-Oxotetradecanoyl-CoA + NADH (R04739, EC 1.1.1.35). Catalysed by 3-hydroxyacyl-CoA dehydrogenase / enoyl-CoA hydratase / 3-hydroxybutyryl-CoA epimerase: Desgi_4020; 3-hydroxyacyl-CoA dehydrogenase: Desgi_0407.
8. 3-Oxotetradecanoyl-CoA <=> Lauroyl-CoA + Acetyl-CoA. Lauroyl-CoA + Acetyl-CoA <=> CoA + 3-Oxotetradecanoyl-CoA (R03858, EC 2.3.1.16). Catalysed by acetyl-CoA acyltransferase: Desgi_0406.
9. Lauroyl-CoA => 2-trans-Dodecenoyl-CoA. Lauroyl-CoA + FAD <=> 2-trans-Dodecenoyl-CoA + FADH2 (R03857, EC 1.3.8.7). Catalysed by acyl-CoA dehydrogenase: Desgi_4674.
10. 2-trans-Dodecenoyl-CoA <=> (S)-3-Hydroxydodecanoyl-CoA. (S)-3-Hydroxydodecanoyl-CoA <=> 2-trans-Dodecenoyl-CoA + H2O (R04170, EC 4.2.1.17). Catalysed by 3-hydroxyacyl-CoA dehydrogenase / enoyl-CoA hydratase / 3-hydroxybutyryl-CoA epimerase: Desgi_4020; enoyl-CoA hydratase: Desgi_4019.
11. (S)-3-Hydroxydodecanoyl-CoA <=> 3-Oxododecanoyl-CoA. (S)-3-Hydroxydodecanoyl-CoA + NAD+ <=> 3-Oxododecanoyl-CoA + NADH + H+ (R04741, EC 1.1.1.35). Catalysed by 3-hydroxyacyl-CoA dehydrogenase / enoyl-CoA hydratase / 3-hydroxybutyryl-CoA epimerase: Desgi_4020; 3-hydroxyacyl-CoA dehydrogenase: Desgi_0407.
12. 3-Oxododecanoyl-CoA <=> Decanoyl-CoA + Acetyl-CoA. Decanoyl-CoA + Acetyl-CoA <=> CoA + 3-Oxododecanoyl-CoA (R04742, EC 2.3.1.16). Catalysed by acetyl-CoA acyltransferase: Desgi_0406.
13. Decanoyl-CoA => trans-Dec-2-enoyl-CoA. Decanoyl-CoA + FAD <=> trans-Dec-2-enoyl-CoA + FADH2 (R04754, EC 1.3.8.7). Catalysed by acyl-CoA dehydrogenase: Desgi_4674.
14. trans-Dec-2-enoyl-CoA <=> (S)-Hydroxydecanoyl-CoA. (S)-Hydroxydecanoyl-CoA <=> trans-Dec-2-enoyl-CoA + H2O (R04744, EC 4.2.1.17). Catalysed by 3-hydroxyacyl-CoA dehydrogenase / enoyl-CoA hydratase / 3-hydroxybutyryl-CoA epimerase: Desgi_4020; enoyl-CoA hydratase: Desgi_4019.
15. (S)-Hydroxydecanoyl-CoA <=> 3-Oxodecanoyl-CoA. (S)-Hydroxydecanoyl-CoA + NAD+ <=> 3-Oxodecanoyl-CoA + NADH + H+ (R04743, EC 1.1.1.35). Catalysed by 3-hydroxyacyl-CoA dehydrogenase: Desgi_0407.
16. 3-Oxodecanoyl-CoA <=> Octanoyl-CoA + Acetyl-CoA. Octanoyl-CoA + Acetyl-CoA <=> CoA + 3-Oxodecanoyl-CoA (R03778, EC 2.3.1.16). Catalysed by acetyl-CoA acyltransferase: Desgi_0406.
17. Octanoyl-CoA => trans-Oct-2-enoyl-CoA. Octanoyl-CoA + FAD <=> trans-Oct-2-enoyl-CoA + FADH2 (R03777, EC 1.3.8.7). Catalysed by acyl-CoA dehydrogenase: Desgi_4674.
18. trans-Oct-2-enoyl-CoA <=> (S)-3-Hydroxyoctanoyl-CoA. (S)-3-Hydroxyoctanoyl-CoA <=> trans-Oct-2-enoyl-CoA + H2O (R04746, EC 4.2.1.17). Catalysed by 3-hydroxyacyl-CoA dehydrogenase / enoyl-CoA hydratase / 3-hydroxybutyryl-CoA epimerase: Desgi_4020; enoyl-CoA hydratase: Desgi_4019.
19. (S)-3-Hydroxyoctanoyl-CoA <=> 3-Oxooctanoyl-CoA. (S)-3-Hydroxyoctanoyl-CoA + NAD+ <=> 3-Oxooctanoyl-CoA + NADH + H+ (R04745, EC 1.1.1.35). Catalysed by 3-hydroxyacyl-CoA dehydrogenase / enoyl-CoA hydratase / 3-hydroxybutyryl-CoA epimerase: Desgi_4020; 3-hydroxyacyl-CoA dehydrogenase: Desgi_0407.
20. 3-Oxooctanoyl-CoA <=> Hexanoyl-CoA + Acetyl-CoA. Hexanoyl-CoA + Acetyl-CoA <=> CoA + 3-Oxooctanoyl-CoA (R04747, EC 2.3.1.16). Catalysed by acetyl-CoA acyltransferase: Desgi_0406.
21. Hexanoyl-CoA => trans-Hex-2-enoyl-CoA. Hexanoyl-CoA + FAD <=> trans-Hex-2-enoyl-CoA + FADH2 (R04751, EC 1.3.8.1, 1.3.8.7). Catalysed by butyryl-CoA dehydrogenase: Desgi_1918; acyl-CoA dehydrogenase: Desgi_4674.
22. trans-Hex-2-enoyl-CoA <=> (S)-Hydroxyhexanoyl-CoA. (S)-Hydroxyhexanoyl-CoA <=> trans-Hex-2-enoyl-CoA + H2O (R04749, EC 4.2.1.17). Catalysed by 3-hydroxyacyl-CoA dehydrogenase / enoyl-CoA hydratase / 3-hydroxybutyryl-CoA epimerase: Desgi_4020.
23. (S)-Hydroxyhexanoyl-CoA <=> 3-Oxohexanoyl-CoA. (S)-Hydroxyhexanoyl-CoA + NAD+ <=> 3-Oxohexanoyl-CoA + NADH + H+ (R04748, EC 1.1.1.35). Catalysed by 3-hydroxyacyl-CoA dehydrogenase / enoyl-CoA hydratase / 3-hydroxybutyryl-CoA epimerase: Desgi_4020; 3-hydroxyacyl-CoA dehydrogenase: Desgi_0407.
24. 3-Oxohexanoyl-CoA <=> Butanoyl-CoA + Acetyl-CoA. Acetyl-CoA + Butanoyl-CoA <=> CoA + 3-Oxohexanoyl-CoA (R01177, EC 2.3.1.16, 2.3.1.9). Catalysed by acetyl-CoA C-acetyltransferase: Desgi_0463, Desgi_0469, Desgi_0502, Desgi_1151, Desgi_1923, Desgi_1965, Desgi_3331, Desgi_4021, Desgi_4673; acetyl-CoA acyltransferase: Desgi_0406.
25. Butanoyl-CoA <=> Crotonoyl-CoA. Butanoyl-CoA + FAD <=> FADH2 + Crotonoyl-CoA (R01175, EC 1.3.8.1, 1.3.8.7). Catalysed by butyryl-CoA dehydrogenase: Desgi_1918; acyl-CoA dehydrogenase: Desgi_4674.
26. Crotonoyl-CoA <=> (S)-3-Hydroxybutanoyl-CoA. (S)-3-Hydroxybutanoyl-CoA <=> Crotonoyl-CoA + H2O (R03026, EC 4.2.1.17). Catalysed by 3-hydroxyacyl-CoA dehydrogenase / enoyl-CoA hydratase / 3-hydroxybutyryl-CoA epimerase: Desgi_4020; enoyl-CoA hydratase: Desgi_4019.
27. (S)-3-Hydroxybutanoyl-CoA <=> Acetoacetyl-CoA. (S)-3-Hydroxybutanoyl-CoA + NAD+ <=> Acetoacetyl-CoA + NADH + H+ (R01975, EC 1.1.1.35). Catalysed by 3-hydroxyacyl-CoA dehydrogenase / enoyl-CoA hydratase / 3-hydroxybutyryl-CoA epimerase: Desgi_4020; 3-hydroxyacyl-CoA dehydrogenase: Desgi_0407.
28. Acetoacetyl-CoA <=> Acetyl-CoA. 2 Acetyl-CoA <=> CoA + Acetoacetyl-CoA (R00238, EC 2.3.1.16, 2.3.1.9). Catalysed by acetyl-CoA C-acetyltransferase: Desgi_0463, Desgi_0469, Desgi_0502, Desgi_1151, Desgi_1923, Desgi_1965, Desgi_3331, Desgi_4021, Desgi_4673; acetyl-CoA acyltransferase: Desgi_0406.

Reaction sequence 3 (genes listed for only part of it):
1. Acetyl-CoA => Malonyl-CoA. ATP + Acetyl-CoA + HCO3- <=> ADP + Orthophosphate + Malonyl-CoA (R00742, EC 6.4.1.2). Catalysed by acetyl-CoA carboxylase, biotin carboxylase subunit: Desgi_2614.
2. Malonyl-CoA => Malonyl-[acyl-carrier protein]. Malonyl-CoA + Acyl-carrier protein <=> CoA + Malonyl-[acyl-carrier protein] (R01626, EC 2.3.1.39). Catalysed by [acyl-carrier-protein] S-malonyltransferase: Desgi_2799.
3. From the substrate of step 1: Acetyl-CoA => Acetyl-[acyl-carrier protein]. Reaction R01624. No gene is listed for this step.
4. Acetyl-[acyl-carrier protein] + Malonyl-[acyl-carrier protein] => Acetoacetyl-[acp]. Reaction R04355 (Desgi_2796), as in step 1 of reaction sequence 1.
Alternative to steps 3-4: Acetyl-CoA + Malonyl-[acyl-carrier protein] => Acetoacetyl-[acp]. Acetyl-CoA + Malonyl-[acyl-carrier protein] <=> Acetoacetyl-[acp] + CoA + CO2 (R10707, EC 2.3.1.180). Catalysed by 3-oxoacyl-[acyl-carrier-protein] synthase III: Desgi_2801, Desgi_3428.

Further reactions:
Hexadecanoic acid => Palmitoyl-CoA. ATP + Hexadecanoic acid + CoA <=> AMP + Palmitoyl-CoA + Diphosphate (R01280, EC 6.2.1.3). Catalysed by long-chain-fatty-acid---CoA ligase: Desgi_0464, Desgi_1141, Desgi_2636, Desgi_2637, Desgi_2710, Desgi_3691, Desgi_4112.
Hexadecanoyl-[acp] => 3-Oxostearoyl-[acp]. Hexadecanoyl-[acp] + Malonyl-[acyl-carrier protein] <=> 3-Oxostearoyl-[acp] + Acyl-carrier protein + CO2 (R07762, EC 2.3.1.179). Catalysed by 3-oxoacyl-[acyl-carrier-protein] synthase II: Desgi_2796.
3-Oxostearoyl-[acp] => (3R)-3-Hydroxyoctadecanoyl-[acyl-carrier protein]. 3-Oxostearoyl-[acp] + NADPH + H+ <=> (3R)-3-Hydroxyoctadecanoyl-[acyl-carrier protein] + NADP+ (R07763, EC 1.1.1.100). Catalysed by 3-oxoacyl-[acyl-carrier protein] reductase: Desgi_0879, Desgi_1150, Desgi_1964, Desgi_2798.
(3R)-3-Hydroxyoctadecanoyl-[acyl-carrier protein] => (2E)-Octadecenoyl-[acp]. (3R)-3-Hydroxyoctadecanoyl-[acyl-carrier protein] <=> (2E)-Octadecenoyl-[acp] + H2O (R07764, EC 2.3.1.-, 4.2.1.-). Catalysed by 3-hydroxyacyl-[acyl-carrier-protein] dehydratase: Desgi_4352.
(2E)-Octadecenoyl-[acp] => Octadecanoyl-[acyl-carrier protein]. (2E)-Octadecenoyl-[acp] + NADH + H+ <=> Octadecanoyl-[acyl-carrier protein] + NAD+ (R07765, EC 1.3.1.9). Catalysed by enoyl-[acyl-carrier protein] reductase II: Desgi_2800.

The pathway described above: Fatty acid metabolism - Desulfoscipio gibsoniae
KEGG pathway dgi01212
Class: Pathway map

Modules complete in this genome:
beta-Oxidation, acyl-CoA synthesis (M00086)
Fatty acid biosynthesis, elongation (M00083)
beta-Oxidation (M00087)
